One subsystem of EcuniculiEcunIII-L (maureencarey/paradigm), a genome-scale metabolic model of an organism or community that the file does not name: 3 reactions.
The model file names no subsystems; reactions are grouped by the subsystem or pathway that their identifiers have in BiGG, VMH, KEGG or MetaCyc, so a group may be only a fragment of its pathway.

1. 5,10-methylenetetrahydrofolate reductase (Ferredoxin) Electron bifurcating
   Ferredoxin (oxidized form 4:2) + H+ + 5,10-Methylenetetrahydrofolate + 2 Nicotinamide adenine dinucleotide - reduced => 5-Methyltetrahydrofolate + Ferredoxin (reduced form 4:2) + 2 Nicotinamide adenine dinucleotide  (cytoplasm)

2. Methyltetrahydrofolate:corrinoid/iron-sulfur protein methyltransferase (MeTr)
   5-Methyltetrahydrofolate + Corrinoid Iron sulfur protein => Methylcorrinoid iron sulfur protein + 5,6,7,8-Tetrahydrofolate  (cytoplasm)

3. CODH/Acetyl-CoA synthase (Wood-Ljundahl)
   CO2 + Coenzyme A + Ferredoxin (reduced form 4:2) + H+ + Methylcorrinoid iron sulfur protein => Acetyl-CoA + Corrinoid Iron sulfur protein + Ferredoxin (oxidized form 4:2) + H2O  (cytoplasm)

Subsystem: Wood Ljungadhl Pathway